One subsystem of BiGGr 562_63863, a genome-scale metabolic model of Escherichia coli (genome 562.63863): 12 reactions and 20 genes.
The model file names no subsystems; reactions are grouped by the subsystem or pathway that their identifiers have in BiGG, VMH, KEGG or MetaCyc, so a group may be only a fragment of its pathway.

1. Sulfate adenyltransferase, EC 2.7.7.4
   ATP(4-) + GTP(4-) + H2O + sulfate → 5'-adenylyl sulfate(2-) + GDP(3-) + phosphate + diphosphate(3-)  (cytosol)
   Genes: AMNPINJH_01106 and AMNPINJH_01107

2. adenylyl-sulfate kinase, EC 2.7.1.25
   5'-adenylyl sulfate(2-) + ATP(4-) → ADP(3-) + hydron + 3'-phosphonato-5'-adenylyl sulfate(4-)  (cytosol)
   Genes: AMNPINJH_01108
   Rhea 24152

3. sulfite reductase (NADPH2), EC 1.8.1.2
   5 hydron + 3 NADPH(4-) + sulfite → 3 H2O + hydrogen sulfide + 3 NADP(3-)  (cytosol)
   Genes: AMNPINJH_01091 and AMNPINJH_01092

4. cysteine synthase, EC 2.5.1.47, 2.5.1.65
   O-acetyl-L-serine + hydrogen sulfide → acetate + L-cysteine zwitterion + hydron  (cytosol)
   Genes: AMNPINJH_01397 or AMNPINJH_01404
   Rhea 14829

5. Cysteine Desulfhydrase, EC 4.4.1.1, 4.4.1.28, 4.4.1.8
   L-cysteine zwitterion + H2O → hydrogen sulfide + ammonium + pyruvate  (cytosol)
   Genes: AMNPINJH_00806 or AMNPINJH_00077
   Rhea 24931

6. cysteine transaminase irreversible, EC 2.6.1.1, 2.6.1.3
   2-oxoglutarate(2-) + L-cysteine zwitterion → L-glutamate(1-) + 3-mercaptopyruvate  (cytosol)
   Genes: AMNPINJH_02968
   Rhea 17441

7. 3-mercaptopyruvate sulfurtransferase, EC 2.8.1.2
   hydrogen cyanide + 3-mercaptopyruvate → hydron + pyruvate + thiocyanate  (cytosol)
   Genes: AMNPINJH_01299

8. L-cysteine sulfinic acid desulfurase, EC 4.1.1.12, 4.4.1.1
   3-sulfinato-L-alaninate(2-) + 2 hydron → L-alanine + sulfur dioxide  (cytosol)
   Genes: AMNPINJH_01045 or AMNPINJH_02201

9. serine O-acetyltransferase, EC 2.3.1.30
   acetyl-CoA(4-) + L-serine ⇌ O-acetyl-L-serine + coenzyme A(4-)  (cytosol)
   Genes: AMNPINJH_00179
   Rhea 24560

10. 3',5'-bisphosphate nucleotidase, EC 3.1.3.7, 3.1.3.97
   H2O + adenosine 3',5'-bismonophosphate(4-) → adenosine 5'-monophosphate(2-) + phosphate  (cytosol)
   Genes: AMNPINJH_04122
   Rhea 10040

11. alanyl aminopeptidase (cys-gly), EC 3.4.11.1, 3.4.11.2, 3.4.11.23
   L-cysteinylglycine zwitterion + H2O → L-cysteine zwitterion + glycine  (cytosol)
   Genes: AMNPINJH_02964 or AMNPINJH_04081 or AMNPINJH_01297 or AMNPINJH_03695
   Rhea 28783

12. D-cysteine desulfhydrase, EC 4.4.1.15
   D-cysteine zwitterion + H2O → hydrogen sulfide + ammonium + pyruvate  (cytosol)
   Genes: AMNPINJH_01934
   Rhea 11268

Subsystem: Cysteine Metabolism